Carbon metabolism - Bacillus sp. H15-1
KEGG pathway bach01200
Organism: Bacillus sp. H15-1 (Prokaryotes > Bacteria > Bacilli > Bacillus)
Genes are placed on KEGG's reference pathway by orthology. The organism may not use every step.
Only part of this genome's gene assignments is listed here.
Class: Pathway map

[Reactions]
  3-Phospho-D-glyceroyl phosphate <=> D-Glyceraldehyde 3-phosphate. D-Glyceraldehyde 3-phosphate + Orthophosphate + NAD+ <=> 3-Phospho-D-glyceroyl phosphate + NADH + H+ (R01061, EC 1.2.1.12). Catalysed by glyceraldehyde 3-phosphate dehydrogenase (phosphorylating): BSZ43_18065.
  D-Fructose 1,6-bisphosphate => D-Fructose 6-phosphate. D-Fructose 1,6-bisphosphate + H2O <=> D-Fructose 6-phosphate + Orthophosphate (R00762, EC 3.1.3.11). Catalysed by fructose-1,6-bisphosphatase II: BSZ43_19490.
  D-Ribose 5-phosphate <=> D-Ribulose 5-phosphate (R01056, EC 5.3.1.6). Catalysed by ribose 5-phosphate isomerase B: BSZ43_19390.
  Glycine => Ammonia. Glycine + Tetrahydrofolate + NAD+ <=> 5,10-Methylenetetrahydrofolate + Ammonia + CO2 + NADH + H+ (R01221, EC 1.4.1.27). Catalysed by glycine cleavage system H protein: BSZ43_17085.
  D-Glucono-1,5-lactone 6-phosphate => 6-Phospho-D-gluconate. D-Glucono-1,5-lactone 6-phosphate + H2O <=> 6-Phospho-D-gluconate (R02035, EC 3.1.1.31). Catalysed by 6-phosphogluconolactonase: BSZ43_20410.
  Acetate <=> Acetyl phosphate. ATP + Acetate <=> ADP + Acetyl phosphate (R00315, EC 2.7.2.1). Catalysed by acetate kinase: BSZ43_15280.
  Propanoyl-CoA => Propenoyl-CoA. Electron-transferring flavoprotein + Propanoyl-CoA <=> Reduced electron-transferring flavoprotein + Propenoyl-CoA (R04432, EC 1.3.8.1). Catalysed by butyryl-CoA dehydrogenase: BSZ43_19530.
  Oxaloacetate => Phosphoenolpyruvate. ATP + Oxaloacetate <=> ADP + Phosphoenolpyruvate + CO2 (R00341, EC 4.1.1.49). Catalysed by phosphoenolpyruvate carboxykinase (ATP): BSZ43_15810.
  Oxaloacetate + Acetyl-CoA <=> Citrate. Citrate + CoA <=> Acetyl-CoA + H2O + Oxaloacetate (R00351, EC 2.3.3.1). Catalysed by citrate synthase: BSZ43_20165.
  Butanoyl-CoA => Crotonoyl-CoA. Butanoyl-CoA + FAD <=> FADH2 + Crotonoyl-CoA (R01175, EC 1.3.8.1). Catalysed by butyryl-CoA dehydrogenase: BSZ43_19530.
  2-Oxoglutarate => Succinyl-CoA. 2-Oxoglutarate + CoA + NAD+ <=> Succinyl-CoA + CO2 + NADH + H+ (R08549, EC 1.2.1.105). Catalysed by 2-oxoglutarate dehydrogenase E1 component: BSZ43_11160.
  Formate => CO2. Formate + NAD+ <=> H+ + CO2 + NADH (R00519, EC 1.17.1.9). Catalysed by formate dehydrogenase major subunit: BSZ43_10945, BSZ43_13665.

[Modules complete in this genome]
  Citrate cycle, first carbon oxidation, oxaloacetate => 2-oxoglutarate (M00010)
  Citrate cycle, second carbon oxidation, 2-oxoglutarate => oxaloacetate (M00011)
  Glyoxylate cycle (M00012)
  Glycolysis, core module involving three-carbon compounds (M00002)
  Glycolysis (Embden-Meyerhof pathway), glucose => pyruvate (M00001)
  Pentose phosphate pathway, non-oxidative phase, fructose-6P => ribose-5P (M00007)
  Phosphate acetyltransferase-acetate kinase pathway, acetyl-CoA => acetate (M00579)
